AGORA2 Helicobacter pylori R056a: Tetrahydrobiopterin metabolism
Organism: Helicobacter pylori R056a
3 reactions and 3 genes.
Reactions are grouped by the subsystem they have in other AGORA2 strains.

reaction | equation | compartment | EC | gene rule | PMID
6, 7-Dihydropteridine Reductase | 6,7-dihydrobiopterin + H+ + NADH -> NAD+ + 5,6,7,8-tetrahydrobiopterin | cytoplasm | 1.5.1.34 | OUS_RS08935 or OUS_RS07375 | -
GTP Cyclohydrolase I | GTP + H2O -> 7,8-dihydroneopterin 3-triphosphate(4-) + Formate + H+ | cytoplasm | 3.5.4.16 | 1145118.3.1344_1.peg | -
NADPH:6, 7-Dihydropteridine Oxidoreductase Ec:1.5.1.34 | 6,7-dihydrobiopterin + H+ + NADPH -> NADP+ + 5,6,7,8-tetrahydrobiopterin | cytoplasm | - | OUS_RS07375 or OUS_RS08935 | -

Genes: OUS_RS08935, OUS_RS07375, 1145118.3.1344_1.peg